# Mannose Metabolism (SMP0666107)

Organism: Pseudomonas aeruginosa
Category: Metabolite Pathway / Metabolic
Propagated by homology from SMP0000842

## Description
Escherichia coli can utilize D-mannose for its sole carbon and energy source. Alpha-D-mannose is introduced into the cytoplasm through a mannose PTS permease. A phosphotransferase system (PTS) takes up mannose producing D-mannose-6-phosphate which is then converted to D-fructose-6-phosphate via an isomerase. D-fructose-6-phosphate is an intermediate of glycolysis and can enter the pathways of metabolism. The first two enzymes in the pathway catalyze isomerizations that interconvert phosphorylated aldohexoses (β-D-glucose-6-phosphate, D-mannose-6-phosphate) and phosphorylated ketohexoses (D-fructose-6-phosphate). The reaction catalyzed by mannose-6-phosphate isomerase that produces D-mannose-6-phosphate is the first committed step in the biosynthesis of the activated mannose donor GDP-α-D-mannose. D-mannose-6-phosphate is then converted to GDP-D-mannose by the interaction of phosphomannomutase and mannose-1-phosphate guanylyltransferase. GDP-D-mannose produces GDP-L-fucose beginning with the dehydration to GDP-4-dehydro-6-deoxy-D-mannose. GDP-fucose is synthesized by a two step epimerase and reductase of GDP-4-dehydro-6-deoxy-D-mannose. L-fucose then enters the colanic acid building blocks biosynthesis pathway.

## References
PMID 1903398, PMID 7515870, PMID 10984043